One subsystem of AGORA2 Bacillus cereus LCT BC244, a genome-scale metabolic model of Bacillus cereus LCT BC244, version 2.01: 13 reactions and 25 genes.

reaction | equation | compartment | EC | gene rule | PMID
Acetyl-CoA:acetoacetyl-CoA transferase, reversible | Acetoacetyl-CoA + Acetate <=> Acetoacetate + Acetyl-CoA | cytosol | 2.8.3.8 | UWI_RS0113140 and UWI_RS0113135 | -
(R)-3-Hydroxybutanoate:NAD+ oxidoreductase | (R)-3-hydroxybutyrate + NAD+ <=> Acetoacetate + H+ + NADH | cytosol | 1.1.1.30 | UWI_RS0104980 or WP_000258438.1 | -
acetoin dehydrogenase complex | (R)-Acetoin + CoA + NAD+ <=> Acetaldehyde + Acetyl-CoA + H+ + NADH | cytosol | 2.3.1.190 | UWI_RS0111010 and UWI_RS0111005 and UWI_RS0111015 and UWI_RS0111020 | -
Acetyl-CoA:butyrate-CoA transferase, reversible | Acetate + Butanoyl-CoA <=> Acetyl-CoA + Butyrate | cytosol | 2.8.3.8 | UWI_RS0113140 and UWI_RS0113135 | -
Butyrate kinase, reversible | ATP + Butyrate <=> ADP + Butanoyl phosphate | cytosol | 2.7.2.7 | WP_000115774.1 or UWI_RS0104270 | -
acetolactate decarboxylase | (S)-2-Acetolactate + H+ => (R)-Acetoin + CO2 | cytosol | 4.1.1.5 | WP_000215032.1 or UWI_RS0119885 | -
R R butanediol dehydrogenase | R R 2 3 Butanediol + NAD+ <=> (R)-Acetoin + H+ + NADH | cytosol | 1.1.1.4 | UWI_RS0126480 | -
Glutaconyl-1-CoA carboxy-lyase | Glutaconoyl-CoA <=> crotonoyl-CoA(4-) + CO2 | cytosol | - | WP_033670814.1 | -
acyl-CoA dehydrogenase (butanoyl-CoA) | crotonoyl-CoA(4-) + H+ + NADH <=> Butanoyl-CoA + NAD+ | cytosol | 1.3.8.1 | UWI_RS0123480 or UWI_RS0121825 or UWI_RS0112905 or UWI_RS0121830 or UWI_RS0126575 or UWI_RS0109455 | -
acyl-CoA dehydrogenase (butanoyl-CoA) | Butanoyl-CoA + FAD => crotonoyl-CoA(4-) + FADH2 | cytosol | - | UWI_RS0112155 | -
Hydroxymethylglutaryl-CoA lyase | Hydroxymethylglutaryl-CoA => Acetoacetate + Acetyl-CoA | cytosol | 4.1.3.4 | UWI_RS0112140 or WP_000775434.1 | -
acetoacetyl-CoA reductase reversible | Acetoacetyl-CoA + H+ + NADPH => (S)-3-hydroxybutanoyl-CoA(4-) + NADP+ | cytosol | - | (UWI_RS0121820 or WP_000538858.1) or (WP_000538858.1 or UWI_RS0121820) | -
(S,S)-Butane-2,3-diol:NAD+ oxidoreductase | (S,S)-2,3-Butanediol + NAD+ <=> (S)-Acetoin + H+ + NADH | cytosol | 1.1.1.76 | UWI_RS0126480 | -

Genes: UWI_RS0113140, UWI_RS0113135, WP_000215032.1, UWI_RS0119885, UWI_RS0123480, UWI_RS0121825, UWI_RS0112905, UWI_RS0121830, UWI_RS0126575, UWI_RS0109455, UWI_RS0112155, UWI_RS0111010, UWI_RS0111005, UWI_RS0111015, UWI_RS0111020, UWI_RS0104980, WP_000258438.1, UWI_RS0126480, WP_000115774.1, UWI_RS0104270, WP_033670814.1, UWI_RS0112140, WP_000775434.1, UWI_RS0121820, WP_000538858.1

Subsystem: Butanoate metabolism